One subsystem of 1496.5992.PATRIC.KEGGprot.bhi (csbl/cdifficile_diet_interactions), a genome-scale metabolic model of an organism or community that the file does not name: 10 reactions and 13 genes.
The model file names no subsystems; reactions are grouped by the subsystem or pathway that their identifiers have in BiGG, VMH, KEGG or MetaCyc, so a group may be only a fragment of its pathway.
Identifiers like ebm:SG0102_09960 are KEGG genes, often of other species, which seem to stand in for this genome's matching genes.

1. 5-amino-6-(5-phosphoribitylamino)uracil phosphatase, EC 3.1.3.-, 3.1.3.104
   5-Amino-6--5-phosphoribitylaminouracil + H2O -> 4--1-D-Ribitylamino-5-aminouracil + Phosphate  (cytosol)
   Genes: ebm:SG0102_09960 or erm:EYR00_04730 or bha:BH0497 or fpd:CTM68_09610 or bso:BSNT_06749

2. 5-amino-6-(D-ribitylamino)uracil butanedionetransferase, EC 2.5.1.78
   4--1-D-Ribitylamino-5-aminouracil + 3-4-dihydroxy-2-butanone4-phosphate -> 2 H2O + Phosphate + H+ + 6-7-Dimethyl-8--1-D-ribityllumazine  (cytosol)
   Genes: cdf:CD630_16970

3. 6,7-Dimethyl-8-(1-D-ribityl)lumazine:6,7-dimethyl-8-(1-D-ribityl), EC 2.5.1.9
   2 6-7-Dimethyl-8--1-D-ribityllumazine + H+ -> Riboflavin + 4--1-D-Ribitylamino-5-aminouracil  (cytosol)
   Genes: cdf:CD630_16990

4. ATP:riboflavin 5'-phosphotransferase, EC 2.7.1.26
   ATP + Riboflavin <-> ADP + FMN  (cytosol)
   Genes: fsa:C5Q98_01020 or sbr:SY1_23010 or cdf:CD630_13150

5. Fmn Hydrolase, EC 3.1.3.-, 3.1.3.102, 3.1.3.2
   H2O + FMN -> Riboflavin + Phosphate + H+  (cytosol)
   Genes: ebm:SG0102_09960 or erm:EYR00_04730

6. ATP:FMN adenylyltransferase, EC 2.7.7.2
   ATP + FMN -> PPi + FAD  (cytosol)
   Genes: fsa:C5Q98_01020 or sbr:SY1_23010 or cdf:CD630_13150

7. 5-Amino-6-(5-Phosphoribitylamino)Uracil:Nadp+ 1'-Oxidoreductase, EC 1.1.1.193
   NADP + 5-Amino-6--5-phosphoribitylaminouracil <-> NADPH + H+ + 5-Amino-6--5-phosphoribosylaminouracil  (cytosol)
   Genes: cdf:CD630_17000

8. 3,4-Dihydroxy-2-butanone 4-phosphate synthase, EC 4.1.99.12
   D-Ribulose5-phosphate -> 3-4-dihydroxy-2-butanone4-phosphate + Formate + H+  (cytosol)
   Genes: cdf:CD630_16980

9. GTP 7,8-8,9-dihydrolase (diphosphate-forming), EC 3.5.4.25
   3 H2O + GTP -> PPi + Formate + 3 H+ + 2,5-Diamino-6-(5'-phosphoribosylamino)-4-pyrimidineone  (cytosol)
   Genes: cdf:CD630_16980 or arn:CGK93_10245

10. 2,5-Diamino-6-hydroxy-4-(5-phosphoribosylamino)-pyrimidine 2-aminohydrolase, EC 3.5.4.26
   2,5-Diamino-6-(5'-phosphoribosylamino)-4-pyrimidineone + H2O + H+ -> 5-Amino-6--5-phosphoribosylaminouracil + NH3  (cytosol)
   Genes: cdf:CD630_17000

Subsystem: Riboflavin metabolism